One subsystem of 1906168.0 (lanl/friendlyNets), a genome-scale metabolic model of Candidatus Gastranaerophilales bacterium MH_37: 69 reactions and 30 genes.
The model file names no subsystems; reactions are grouped by the subsystem or pathway that their identifiers have in BiGG, VMH, KEGG or MetaCyc, so a group may be only a fragment of its pathway.

reaction | equation | compartment | EC | gene rule | PMID
ADNt2r | H+ [extracellular space] + Adenosine [extracellular space] <=> Adenosine [cytosol] + H+ [cytosol] | several | - | MCX4275794.1 | -
Lead (Pb+2) ABC transporter | Pb [cytosol] + H2O [cytosol] + ATP [cytosol] => Pb [extracellular space] + ADP [cytosol] + Phosphate [cytosol] + H+ [cytosol] | several | - | MCX4275464.1 | -
oligopeptide-transporting ATPase | L-alanylglycine [extracellular space] + H2O [cytosol] + ATP [cytosol] => L-alanylglycine [cytosol] + ADP [cytosol] + Phosphate [cytosol] + H+ [cytosol] | several | 3.6.3.23, 3.A.1.5.- | MCX4274221.1 or MCX4274334.1 or MCX4274215.1 | -
deoxyuridine transport in via proton symport (periplasm) | Deoxyuridine [extracellular space] + H+ [extracellular space] <=> Deoxyuridine [cytosol] + H+ [cytosol] | several | - | MCX4275794.1 | -
Dipeptide transport via ABC system (ala-thr) | ala-L-Thr-L [extracellular space] + H2O [cytosol] + ATP [cytosol] => ala-L-Thr-L [cytosol] + ADP [cytosol] + Phosphate [cytosol] + H+ [cytosol] | several | 3.A.1.5.- | MCX4274221.1 or MCX4274334.1 or MCX4274215.1 | -
Dipeptide transport via ABC system (ala-glu) | ala-L-glu-L [extracellular space] + H2O [cytosol] + ATP [cytosol] => ala-L-glu-L [cytosol] + ADP [cytosol] + Phosphate [cytosol] + H+ [cytosol] | several | 3.A.1.5.- | MCX4274221.1 or MCX4274334.1 or MCX4274215.1 | -
Cadmium-translocating P-type ATPase | Cd2+ [cytosol] + H2O [cytosol] + ATP [cytosol] => Cd2+ [extracellular space] + ADP [cytosol] + Phosphate [cytosol] + H+ [cytosol] | several | 3.6.3.3, 3.6.3.46, 3.A.3.-.- | MCX4275464.1 | -
INSt2r | Inosine [extracellular space] + H+ [extracellular space] <=> H+ [cytosol] + Inosine [cytosol] | several | - | MCX4275794.1 | -
Na+/glutamate symport | L-Glutamate [extracellular space] + Na+ [extracellular space] <=> Na+ [cytosol] + L-Glutamate [cytosol] | several | - | MCX4275432.1 or MCX4274682.1 or MCX4275641.1 | -
GLUt2 | L-Glutamate [extracellular space] + H+ [extracellular space] <=> L-Glutamate [cytosol] + H+ [cytosol] | several | - | MCX4275641.1 or MCX4275432.1 or MCX4274682.1 | -
Transport of cytidine, extracellular | Cytidine [extracellular space] + H+ [extracellular space] <=> Cytidine [cytosol] + H+ [cytosol] | several | - | MCX4275794.1 | -
Transport of thymidine, extracellular | Thymidine [extracellular space] + H+ [extracellular space] <=> Thymidine [cytosol] + H+ [cytosol] | several | - | MCX4275794.1 | -
chromate transport out via proton antiport | chromate [cytosol] + H+ [extracellular space] <=> chromate [extracellular space] + H+ [cytosol] | several | 2.A.51.-.- | MCX4274908.1 | -
oligopeptide-transporting ATPase | Cys-Gly [extracellular space] + H2O [cytosol] + ATP [cytosol] => Cys-Gly [cytosol] + ADP [cytosol] + Phosphate [cytosol] + H+ [cytosol] | several | 3.6.3.23, 3.A.1.5.- | MCX4274221.1 or MCX4274334.1 or MCX4274215.1 | -
Ammonia transport via diffusion | NH3 [extracellular space] <=> NH3 [cytosol] | several | - | MCX4274877.1 | -
nickel transport via ABC system | Ni2+ [extracellular space] + H2O [cytosol] + ATP [cytosol] => Ni2+ [cytosol] + ADP [cytosol] + Phosphate [cytosol] + H+ [cytosol] | several | 3.6.3.24, 7.2.2.i | MCX4276049.1 | -
potassium irreversible transport via proton symporter | K+ [extracellular space] + H+ [extracellular space] <=> K+ [cytosol] + H+ [cytosol] | several | 2.A.37.-.- | MCX4275644.1 or MCX4275643.1 | -
oligopeptide-transporting ATPase | Gly-Met [extracellular space] + H2O [cytosol] + ATP [cytosol] => Gly-Met [cytosol] + ADP [cytosol] + Phosphate [cytosol] + H+ [cytosol] | several | 3.6.3.23, 3.A.1.5.- | MCX4274221.1 or MCX4274334.1 or MCX4274215.1 | -
phosphate-transporting ATPase | Phosphate [extracellular space] + H2O [cytosol] + ATP [cytosol] => ADP [cytosol] + 2 Phosphate [cytosol] + H+ [cytosol] | several | 3.6.3.27, 3.A.1.7.-, 7.3.2.1 | MCX4274855.1 or MCX4274856.1 | -
Transport of deoxyadenosine, extracellular | Deoxyadenosine [extracellular space] + H+ [extracellular space] <=> Deoxyadenosine [cytosol] + H+ [cytosol] | several | - | MCX4275794.1 | -
Uridine permease | Uridine [extracellular space] + H+ [extracellular space] <=> H+ [cytosol] + Uridine [cytosol] | several | - | MCX4275794.1 | -
oligopeptide-transporting ATPase | ala-L-asp-L [extracellular space] + H2O [cytosol] + ATP [cytosol] => ala-L-asp-L [cytosol] + ADP [cytosol] + Phosphate [cytosol] + H+ [cytosol] | several | 3.6.3.23, 3.A.1.5.- | MCX4274221.1 or MCX4274334.1 or MCX4274215.1 | -
Transport of deoxycytidine, extracellular | Deoxycytidine [extracellular space] + H+ [extracellular space] <=> H+ [cytosol] + Deoxycytidine [cytosol] | several | - | MCX4275794.1 | -
Gly-Phe ABC transporters | Gly-Phe [extracellular space] + H2O [cytosol] + ATP [cytosol] => ADP [cytosol] + Phosphate [cytosol] + H+ [cytosol] + Gly-Phe [cytosol] | several | 3.A.1.5.- | MCX4274221.1 or MCX4274334.1 or MCX4274215.1 | -
Aspartate-H+ symport | L-Aspartate [extracellular space] + H+ [extracellular space] <=> L-Aspartate [cytosol] + H+ [cytosol] | several | - | MCX4275641.1 | -
Gly-Cys ABC transporters | Gly-Cys [extracellular space] + H2O [cytosol] + ATP [cytosol] => ADP [cytosol] + Phosphate [cytosol] + H+ [cytosol] + Gly-Cys [cytosol] | several | 3.A.1.5.- | MCX4274221.1 or MCX4275103.1 or MCX4274334.1 or MCX4274215.1 | -
deoxyguanosine transport in via proton symport (periplasm) | Deoxyguanosine [extracellular space] + H+ [extracellular space] <=> H+ [cytosol] + Deoxyguanosine [cytosol] | several | - | MCX4275794.1 | -
NADH dehydrogenase (ubiquinone-8 & 3.5 protons) | Ubiquinone-8 [cytosol] + NADH [cytosol] + 4.5 H+ [cytosol] <=> Ubiquinol-8 [cytosol] + NAD [cytosol] + 3.5 H+ [extracellular space] | several | 1.6.5.3 | MCX4274490.1 and MCX4274497.1 and MCX4274492.1 and MCX4274491.1 and MCX4274489.1 and MCX4274496.1 | -
oligopeptide-transporting ATPase | Gly-Gln [extracellular space] + H2O [cytosol] + ATP [cytosol] => ADP [cytosol] + Phosphate [cytosol] + H+ [cytosol] + Gly-Gln [cytosol] | several | 3.6.3.23, 3.A.1.5.- | MCX4274221.1 or MCX4274334.1 or MCX4274215.1 | -
riboflavin transport in via proton symport | Riboflavin [extracellular space] + H+ [extracellular space] <=> H+ [cytosol] + Riboflavin [cytosol] | several | - | MCX4276126.1 | -
deoxyinosine transport in via proton symport (periplasm) | Deoxyinosine [extracellular space] + H+ [extracellular space] <=> Deoxyinosine [cytosol] + H+ [cytosol] | several | - | MCX4275794.1 | -
glycine transport in via sodium symport (periplasm) | Glycine [extracellular space] + Na+ [extracellular space] <=> Glycine [cytosol] + Na+ [cytosol] | several | - | MCX4275145.1 or MCX4274748.1 | -
iron (II) transport via diffusion (extracellular to periplasm) | Fe2+ [cytosol] <=> Fe2+ [extracellular space] | several | - | MCX4274706.1 | -
Maltose-ABC transport | Maltose [extracellular space] + H2O [cytosol] + ATP [cytosol] => ADP [cytosol] + Phosphate [cytosol] + H+ [cytosol] + Maltose [cytosol] | several | 3.6.3.18, 3.6.3.19, 3.A.1.1.- | MCX4275321.1 or MCX4275322.1 | -
Gly-Try ABC transporters | Gly-Tyr [extracellular space] + H2O [cytosol] + ATP [cytosol] => ADP [cytosol] + Phosphate [cytosol] + H+ [cytosol] + Gly-Tyr [cytosol] | several | 3.A.1.5.- | MCX4274221.1 or MCX4274334.1 or MCX4274215.1 | -
cobalt (Co+2) transport via diffusion (extracellular to periplasm) | Co2+ [cytosol] <=> Co2+ [extracellular space] | several | - | MCX4275205.1 | -
Mercury (Hg+2) ABC transporter (periplasm) | Hg2+ [cytosol] + H2O [cytosol] + ATP [cytosol] => Hg2+ [extracellular space] + ADP [cytosol] + Phosphate [cytosol] + H+ [cytosol] | several | - | MCX4275464.1 | -
oligopeptide-transporting ATPase | Ala-Leu [extracellular space] + H2O [cytosol] + ATP [cytosol] => ADP [cytosol] + Phosphate [cytosol] + H+ [cytosol] + Ala-Leu [cytosol] | several | 3.6.3.23, 3.A.1.5.- | MCX4274221.1 or MCX4274334.1 or MCX4274215.1 | -
oligopeptide-transporting ATPase | gly-asp-L [extracellular space] + H2O [cytosol] + ATP [cytosol] => ADP [cytosol] + Phosphate [cytosol] + H+ [cytosol] + gly-asp-L [cytosol] | several | 3.6.3.23 | MCX4274221.1 or MCX4274334.1 or MCX4274215.1 | -
Dipeptide transport via ABC system (gly-pro-L) | gly-pro-L [extracellular space] + H2O [cytosol] + ATP [cytosol] => ADP [cytosol] + Phosphate [cytosol] + H+ [cytosol] + gly-pro-L [cytosol] | several | 3.A.1.5.- | MCX4274221.1 or MCX4274334.1 or MCX4274215.1 | -
sulfate transport in via proton symport | Sulfate [extracellular space] + H+ [extracellular space] <=> Sulfate [cytosol] + H+ [cytosol] | several | 2.A.53.-.- | MCX4274773.1 | -
Gly-Leu ABC transporters | Gly-Leu [extracellular space] + H2O [cytosol] + ATP [cytosol] => ADP [cytosol] + Phosphate [cytosol] + H+ [cytosol] + Gly-Leu [cytosol] | several | 3.A.1.5.- | MCX4274221.1 or MCX4274334.1 or MCX4274215.1 | -
Dipeptide transport via ABC system (gly-glu) | gly-glu-L [extracellular space] + H2O [cytosol] + ATP [cytosol] => ADP [cytosol] + Phosphate [cytosol] + H+ [cytosol] + gly-glu-L [cytosol] | several | - | MCX4274221.1 or MCX4274334.1 or MCX4274215.1 | -
oligopeptide-transporting ATPase | Ala-Gln [extracellular space] + H2O [cytosol] + ATP [cytosol] => ADP [cytosol] + Phosphate [cytosol] + H+ [cytosol] + Ala-Gln [cytosol] | several | 3.6.3.23, 3.A.1.5.- | MCX4274221.1 or MCX4274334.1 or MCX4274215.1 | -
Dipeptide transport via ABC system (met-ala) | met-L-ala-L [extracellular space] + H2O [cytosol] + ATP [cytosol] => ADP [cytosol] + Phosphate [cytosol] + H+ [cytosol] + met-L-ala-L [cytosol] | several | 3.A.1.5.- | MCX4274221.1 or MCX4274334.1 or MCX4274215.1 | -
Dipeptide transport via ABC system (gly-asn) | gly-asn-L [extracellular space] + H2O [cytosol] + ATP [cytosol] => gly-asn-L [cytosol] + ADP [cytosol] + Phosphate [cytosol] + H+ [cytosol] | several | 3.A.1.5.- | MCX4274221.1 or MCX4274334.1 or MCX4274215.1 | -
oligopeptide-transporting ATPase | Ala-His [extracellular space] + H2O [cytosol] + ATP [cytosol] => ADP [cytosol] + Phosphate [cytosol] + H+ [cytosol] + Ala-His [cytosol] | several | 3.6.3.23, 3.A.1.5.- | MCX4274221.1 or MCX4274334.1 or MCX4274215.1 | -
H2Ot5 | H2O [cytosol] => H2O [extracellular space] | several | - | - | -
ATP phosphohydrolase (ferric-ion-transporting) | fe3 [extracellular space] + H2O [cytosol] + ATP [cytosol] => fe3 [cytosol] + ADP [cytosol] + Phosphate [cytosol] + H+ [cytosol] | several | 3.6.3.30, 7.2.2.e | - | -
O2 transport via diffusion | O2 [extracellular space] <=> O2 [cytosol] | several | - | - | -
CO2 transporter via diffusion | CO2 [extracellular space] <=> CO2 [cytosol] | several | - | - | -
calcium transport in/out via proton antiporter | Ca2+ [extracellular space] + H+ [cytosol] => Ca2+ [cytosol] + H+ [extracellular space] | several | 2.A.19.-.- | - | -
Trimetaphosphate transport in via proton symport | H+ [extracellular space] + Thiamine phosphate [extracellular space] => H+ [cytosol] + Thiamine phosphate [cytosol] | several | - | - | -
zinc transport via ABC system | H2O [cytosol] + ATP [cytosol] + Zn2+ [extracellular space] => ADP [cytosol] + Phosphate [cytosol] + Zn2+ [cytosol] + H+ [cytosol] | several | 3.A.1.15.-, 7.2.2.s | - | -
NADH dehydrogenase (demethylmenaquinone-8 & 2.8 protons) | NAD [cytosol] + 2.8 H+ [extracellular space] + 2-Demethylmenaquinol 8 [cytosol] => NADH [cytosol] + 3.8 H+ [cytosol] + 2-Demethylmenaquinone 8 [cytosol] | several | 1.6.5.3 | - | -
ARGt2 | L-Arginine [extracellular space] + H+ [extracellular space] => L-Arginine [cytosol] + H+ [cytosol] | several | - | - | -
Heme transport via ABC system | H2O [cytosol] + ATP [cytosol] + Heme [extracellular space] => ADP [cytosol] + Phosphate [cytosol] + Heme [cytosol] + H+ [cytosol] | several | - | - | -
manganese transport in via proton symport | Mn2+ [extracellular space] + H+ [extracellular space] => Mn2+ [cytosol] + H+ [cytosol] | several | 2.A.55.-.- | - | -
Biotin ABC transporter | H2O [cytosol] + ATP [cytosol] + BIOT [extracellular space] => ADP [cytosol] + Phosphate [cytosol] + H+ [cytosol] + BIOT [cytosol] | several | - | - | -
1,2 diacylglycerol transport via flipping (periplasm to cytoplasm, n-C18:0) | 1,2-Diacyl-sn-glycerol dioctadecanoyl [extracellular space] => 1,2-Diacyl-sn-glycerol dioctadecanoyl [cytosol] | several | - | - | -
Reduced glutathione via ABC system (periplasm) | H2O [cytosol] + ATP [cytosol] + GSH [extracellular space] => ADP [cytosol] + Phosphate [cytosol] + GSH [cytosol] + H+ [cytosol] | several | 7.4.2.i | - | -
Chloride/proton antiport | H+ [cytosol] + 2 Cl- [extracellular space] => H+ [extracellular space] + 2 Cl- [cytosol] | several | - | - | -
Copper transport via ABC system | Cu2+ [extracellular space] + H2O [cytosol] + ATP [cytosol] => Cu2+ [cytosol] + ADP [cytosol] + Phosphate [cytosol] + H+ [cytosol] | several | - | MCX4275464.1 | -
Copper-transporting ATPase | H2O [cytosol] + ATP [cytosol] + Cu2+ [cytosol] => ADP [cytosol] + Phosphate [cytosol] + Cu2+ [extracellular space] + H+ [cytosol] | several | 3.6.3.-, 3.6.3.4, 3.A.3.-.- | MCX4275464.1 | -
magnesium transport in/out via permease (no H+) | Mg [cytosol] <=> Mg [extracellular space] | several | 1.A.35.-.- | MCX4275205.1 | -
Mg2+-importing ATPase | H2O [cytosol] + ATP [cytosol] + Mg [extracellular space] => ADP [cytosol] + Phosphate [cytosol] + H+ [cytosol] + Mg [cytosol] | several | 3.6.3.2, 7.2.2.m | - | -
magnesium (Mg+2) transport in/out via proton antiport (periplasm) | 2 H+ [cytosol] + Mg [extracellular space] => 2 H+ [extracellular space] + Mg [cytosol] | several | - | - | -
cytochrome-aa oxidase (2 protons translocated) | cytochrome-aa-red [cytosol] + 0.5 O2 [cytosol] + 4 H+ [cytosol] => cytochrome-aa-ox [cytosol] + H2O [cytosol] + 2 H+ [extracellular space] | several | - | - | -
cytochrome-aa reductase (menaquinol: 2 protons) | Menaquinol 8 [cytosol] + cytochrome-aa-ox [cytosol] => 2 H+ [extracellular space] + Menaquinone 8 [cytosol] + cytochrome-aa-red [cytosol] | several | - | - | -

Subsystem: Transport